Fatty acid oxidation in an organism or community that the file does not name
Subsystem of Model Exported from COBRA Toolbox (turnbaughlab/2022_Elenta_metabolicReconstructions), a genome-scale metabolic model of an organism or community that the file does not name. It holds 6 reactions and 13 genes.

- H2O + O-Acylcarnitine <=> R total + L-Carnitine + H+ in the cytoplasm. O-Acylcarnitine acylhydrolase, encoded by Eggerthella_lenta_ATCC25559.CDS.3338_CDS or Eggerthella_lenta_ATCC25559.CDS.3338.
- L-Carnitine + crotonobetainyl-CoA <=> L-Carnitinyl-CoA + crotonobetaine in the cytoplasm. crotonobetainyl-CoA: carnitine CoA transferase (EC 2.8.3.21), encoded by Eggerthella_lenta_ATCC25559.CDS.2445_CDS or Eggerthella_lenta_ATCC25559.CDS.2445.
- acyl carrier protein + Acetyl-CoA <=> Acetyl-ACP + CoA in the cytoplasm. Acetyl Coenzyme A Acp Transacylase (EC 2.3.1.-, 2.3.1.179, 2.3.1.180), encoded by (Eggerthella_lenta_ATCC25559.CDS.2264_CDS or Eggerthella_lenta_ATCC25559.CDS.2264) and (Eggerthella_lenta_ATCC25559.CDS.1661_CDS or Eggerthella_lenta_ATCC25559.CDS.1661).
- O2 + Palmitoyl-CoA (n-C16:0CoA) + All-trans-Retinol <=> Retinyl Palmitate + CoA + H2O in the cytoplasm. Palmitoyl-CoA:retinol O-acyltransferase, encoded by Eggerthella_lenta_ATCC25559.CDS.75_CDS or Eggerthella_lenta_ATCC25559.CDS.75.
- Acetyl-CoA + ATP + Bicarbonate <=> ADP + H+ + Malonyl-CoA + phosphate in the cytoplasm. Acetyl Coenzyme A Carboxylase (EC 6.4.1.2), encoded by g.1738.peg.662.
- acyl carrier protein + Malonyl-CoA <=> CoA + Malonyl-[acyl-carrier protein] in the cytoplasm. Malonyl Coenzyme A-Acp Transacylase (EC 2.3.1.-, 2.3.1.0, 2.3.1.39), encoded by Eggerthella_lenta_ATCC25559.CDS.1663_CDS or Eggerthella_lenta_ATCC25559.CDS.1663.